Miscellaneous in Streptococcus mitis bv 2 str SK95
Subsystem of AGORA2 Streptococcus mitis bv 2 str SK95, a genome-scale metabolic model of Streptococcus mitis bv 2 str SK95, version 2.01. It holds 8 reactions and 10 genes.

- L-arginine + Glyceraldehyde 3-phosphate <=> H+ + L-N2-(2-Carboxyethyl)arginine + phosphate in the cytosol. D-Glyceraldehyde 3-phosphate phosphatase, encoded by WP_001227074.1 or HMPREF9965_RS04265 or WP_000411897.1 or HMPREF9965_RS07770.
- CO2 + H2O <=> H+ + Bicarbonate in the cytosol. Carboxylic Acid Dissociation (EC 4.2.1.1), encoded by HMPREF9965_RS10300 or WP_025170864.1.
- tRNA-Containing-N7-Methylguanine + S-Adenosyl-L-homocysteine + H+ <=> tRNA-Guanine + S-Adenosyl-L-methionine in the cytosol. S-Adenosyl-L-Methionine:tRNA Guanine N7-Methyltransferase; (EC 2.1.1.33), encoded by WP_000668588.1.
- 2-Hydroxymethylnaphthalene + NAD+ <=> 2-Naphthaldehyde + H+ + NADH in the cytosol. alcohol:NAD+ oxidoreductase, encoded by HMPREF9965_RS11780 or HMPREF9965_RS12035.
- 1-Hydroxymethylnaphthalene + NAD+ <=> 1-Naphthaldehyde + H+ + NADH in the cytosol. alcohol:NAD+ oxidoreductase, encoded by HMPREF9965_RS11780 or HMPREF9965_RS12035.
- Primary alcohol + NAD+ <=> Aldehyde + H+ + NADH in the cytosol. primary_alcohol:NAD+ oxidoreductase, encoded by HMPREF9965_RS12035 or HMPREF9965_RS11780.
- Hydrogen peroxide + methanol => formaldehyde + 2 H2O in the cytosol. Peroxidase (Multiple Substrates) (EC 1.11.1.21, 1.11.1.6, 1.11.1.7), encoded by WP_000161917.1.
- Secondary alcohol + NAD+ <=> H+ + Ketone + NADH in the cytosol. Secondary_alcohol:NAD+ oxidoreductase, encoded by HMPREF9965_RS11780 or HMPREF9965_RS12035.

Genes: WP_001227074.1, HMPREF9965_RS04265, WP_000411897.1, HMPREF9965_RS07770, HMPREF9965_RS10300, WP_025170864.1, WP_000668588.1, HMPREF9965_RS11780, HMPREF9965_RS12035, WP_000161917.1